SRR9205703.asm1 (Gibbons-Lab/2021_microbiome_course_data): Butanoate metabolism
Organism: an organism or community that the file does not name
17 reactions and 12 genes.
The model file names no subsystems; reactions are grouped by the subsystem or pathway that their identifiers have in BiGG, VMH, KEGG or MetaCyc, so a group may be only a fragment of its pathway.

1. AAAN
   Acetaldehyde + Acetyl-CoA + H+ + NADH ⇌ S-acetoin + CoA + NAD+  (cytosol)
   Genes: k141_8_1

2. Alcohol dehydrogenase (butanol) NADP depnedent (ALCD4y), EC 1.1.1.-, 1.1.1.1, 1.1.1.188, 1.1.1.2, 1.1.1.21
   Butanol + NADP+ → Butanal + H+ + NADPH  (cytosol)
   Genes: k141_27_211
   KEGG R03545; MetaNetX MNXR95729

3. Butanol synthase (BTS), EC 1.1.1.-
   Butanal + H+ + NADH ⇌ 1-Butanol + NAD+  (cytosol)
   Genes: k141_13_117 or k141_13_238 or k141_27_211 or k141_2_87
   Rhea 33199, 33200; KEGG R03544; MetaNetX MNXR95728

4. Butanol synthase (NADPH) (BTS_nadph), EC 1.1.1.-, 1.1.1.1, 1.1.1.188, 1.1.1.2, 1.1.1.21
   Butanal + H+ + NADPH → 1-Butanol + NADP+  (cytosol)
   Genes: k141_27_211 or k141_2_87
   KEGG R03545; MetaNetX MNXR95729

5. 3-HYDROXYBUTYRATE-DEHYDROGENASE-RXN (BDH), EC 1.1.1.30
   (R)-3-Hydroxybutanoate + NAD+ ⇌ Acetoacetate + H+ + NADH  (cytosol)
   Genes: k141_13_238 or k141_27_401
   Rhea 20521, 20522; KEGG R01361; MetaNetX MNXR96232

6. Butyrate kinase (BUTKr), EC 2.7.2.7
   ATP + Butyrate (n-C4:0) ⇌ ADP + Butanoyl phosphate  (cytosol)
   Genes: k141_12_59
   MetaNetX MNXR96349

7. Phosphate butyryltransferase (PBUTT), EC 2.3.1.19
   Butanoyl-CoA + Phosphate ⇌ Butanoyl phosphate + CoA  (cytosol)
   Genes: k141_12_60
   Rhea 20892, 20893; KEGG R01174; MetaNetX MNXR102390

8. HCO3 equilibration reaction (HCO3E), EC 4.2.1.1
   CO2 + H2O ⇌ H+ + Bicarbonate  (cytosol)
   Genes: k141_62_62 (can also be spontaneous)
   Rhea 10748, 10749; KEGG R00132, R10092; MetaNetX MNXR100482

9. SSAH
   2 H+ + NADH + Succinic semialdehyde ⇌ 4-hydroxybutyrate + NAD+  (cytosol)

10. A4HBCT
   Acetyl-CoA + 4-hydroxybutyrate → 4-Hydroxybutanoyl-CoA + Acetate + H+  (cytosol)
   Genes: k141_41_4

11. 4-hydroxybutanoyl-CoA dehydratase (4HBCOAH)
   4-Hydroxybutanoyl-CoA → H2O + Vinylacetyl-CoA  (cytosol)
   KEGG R05337; MetaNetX MNXR95008

12. T2ECR
   Crotonoyl-CoA + H+ + NADPH → Butanoyl-CoA + NADP+  (cytosol)
   Genes: k141_13_154

13. BNOCA
   Butanoyl-CoA + H+ + NADPH → Butanal + CoA + NADP+  (cytosol)
   Genes: k141_27_211 or k141_2_87

14. Butyryl-coA reductase (NADH) (BTCOARx), EC 1.2.1.10, 1.2.1.57, 1.2.1.87
   Butanoyl-CoA + H+ + NADH → Butanal + CoA + NAD+  (cytosol)
   Genes: k141_27_211 or k141_2_87
   Rhea 22968, 22969; KEGG R01172; MetaNetX MNXR96320

15. Acetoin dehydrogenase (ACTD), EC 1.1.1.303
   R Acetoin + NAD+ → Diacetyl + H+ + NADH  (cytosol)
   Rhea 22900, 22901; KEGG R02855; MetaNetX MNXR95419

16. ACTD_1
   Diacetyl + NADH + H+ → R Acetoin + NAD+  (cytosol)
   Genes: k141_33_57

17. SAOR
   Diacetyl + NADH + H+ → S-acetoin + NAD+  (cytosol)
   Genes: k141_33_57

Genes: k141_41_4, k141_8_1, k141_33_57, k141_27_211, k141_13_238, k141_27_401, k141_2_87, k141_13_117, k141_12_59, k141_62_62, k141_12_60, k141_13_154